One subsystem of Mada106 (Talon-Jost/SynCom), a genome-scale metabolic model of an organism or community that the file does not name: 10 reactions and 11 genes.

- H+ + H2CO3 ⇌ H2O + CO2 in the cytosol. carbonate hydro-lyase (carbon-dioxide-forming) (EC 4.2.1.1), encoded by (gnl_DSMZ_unitig_0_quiver_consensus_2633493_2634593 or gnl_DSMZ_unitig_0_quiver_consensus_443955_445172) and gnl_DSMZ_unitig_0_quiver_consensus_449852_450781.
- L-Citramalyl-CoA ⇌ H+ + Pyruvate + Acetyl-CoA in the cytosol. (3S)-citramalyl-CoA pyruvate-lyase (acetyl-CoA-forming) (EC 4.1.3.25), encoded by gnl_DSMZ_unitig_0_quiver_consensus_687072_688127.
- Malyl-CoA ⇌ Glyoxalate + Acetyl-CoA in the cytosol. (3S)-3-carboxy-3-hydroxypropanoyl-CoA glyoxylate-lyase (acetyl-CoA-forming) (EC 4.1.3.24), encoded by gnl_DSMZ_unitig_0_quiver_consensus_687072_688127.
- Acetyl-CoA + carboxybiotin → Malonyl-CoA + BIOT in the cytosol. Acetyl-CoA carbon-dioxide ligase (EC 2.1.3.15), no gene assigned.
- NADP + CoA + 3-Oxopropanoate ⇌ H+ + NADPH + Malonyl-CoA in the cytosol. 3-oxopropanoate:NADP+ oxidoreductase (CoA-malonylating) (EC 1.2.1.18), encoded by gnl_DSMZ_unitig_0_quiver_consensus_3193474_3192038.
- Acetyl-CoA + Carboxybiotin-carboxyl-carrier protein → Malonyl-CoA + Holo-[carboxylase] in the cytosol. Acetyl-CoA:carbon-dioxide ligase (ADP-forming) (EC 2.1.3.15), no gene assigned.
- ATP + H2CO3 + Holo-[carboxylase] → Phosphate + H+ + ADP + Carboxybiotin-carboxyl-carrier protein in the cytosol. biotin-carboxyl-carrier-protein:carbon-dioxide ligase (ADP-forming) (EC 6.3.4.14), encoded by gnl_DSMZ_unitig_0_quiver_consensus_1919650_1921029 or gnl_DSMZ_unitig_0_quiver_consensus_2337352_2339112 or gnl_DSMZ_unitig_0_quiver_consensus_508565_511753.
- H+ + Glyoxalate + Propionyl-CoA ⇌ L-erythro-3-Methylmalyl-CoA in the cytosol. L-erythro-3-Methylmalyl-CoA glyoxylate-lyase (propanoyl-CoA-forming) (EC 4.1.3.24), encoded by gnl_DSMZ_unitig_0_quiver_consensus_687072_688127.
- L-erythro-3-Methylmalyl-CoA ⇌ H2O + Mesaconyl-CoA in the cytosol. rxn03440 (EC 4.2.1.148), encoded by gnl_DSMZ_unitig_0_quiver_consensus_698274_697234.
- 3-Hydroxypropanoyl-CoA ⇌ H2O + Acrylyl-CoA in the cytosol. 3-Hydroxypropionyl-CoA hydro-lyase (EC 4.2.1.17), encoded by gnl_DSMZ_unitig_0_quiver_consensus_41105_43258 or gnl_DSMZ_unitig_0_quiver_consensus_695741_694884.

Subsystem: glyoxylate assimilation